De Novo Triacylglycerol Biosynthesis TG(a-25:0/i-17:0/i-13:0) (SMP0039421, PW040325)

Organism: Homo sapiens
Category: Metabolic

Summary
A triglyceride (TG, triacylglycerol, TAG, or triacylglyceride) is an ester derived from glycerol and three fatty acids. Triglycerides are the main constituents of body fat in humans and other animals, as well as vegetable fat. They are also present in the blood to enable the bidirectional transference of adipose fat and blood glucose from the liver, and are a major component of human skin oils. (Wikipedia) De novo biosynthesis of triglycerides is also known as the phosphatidic acid pathway, and it is mainly associated with the liver and adipose tissue. All membrane-localized enzymes are coloured dark green in the image. First, dihydroxyacetone phosphate (or glycerone phosphate) from glycolysis is used by the cytosolic enzyme glycerol-3-phosphate dehydrogenase [NAD(+)] to synthesize sn-glycerol 3-phosphate. Second, the mitochondrial outer membrane enzyme glycerol-3-phosphate acyltransferase esterifies an acyl-group to the sn-1 position of sn-glycerol 3-phosphate to form 1-acyl-sn-glycerol 3-phosphate (lysophosphatidic acid or LPA). The next three steps are localized to the endoplasmic reticulum membrane. The enzyme 1-acyl-sn-glycerol-3-phosphate acyltransferase converts LPA into phosphatidic acid (1,2-diacyl-sn-glycerol 3-phosphate) by esterifying an acyl-group to the sn-2 position of the glycerol backbone. Next, magnesium-dependent phosphatidate phosphatase catalyzes the conversion of phosphatidic acid into diacylglycerol. Last, the enzyme diacylglycerol O-acyltransferase synthesizes triacylglycerol from diacylglycerol and a fatty acyl-CoA.

Steps
1. NADH + Dihydroxyacetone phosphate + Hydrogen Ion => NAD + Glycerol 3-phosphate; enzyme: Glycerol-3-phosphate dehydrogenase [NAD(+)], cytoplasmic (GPD1)
2. Anteisopentacosanoyl-CoA + Glycerol 3-phosphate => Coenzyme A + LPA(a-25:0/0:0); enzyme: Glycerol-3-phosphate acyltransferase 1, mitochondrial (GPAM)
3. LPA(a-25:0/0:0) + Isoheptadecanoyl-CoA => Coenzyme A + PA(a-25:0/i-17:0); enzyme: 1-acyl-sn-glycerol-3-phosphate acyltransferase alpha (AGPAT1)
4. Water + PA(a-25:0/i-17:0) => Phosphate + DG(a-25:0/i-17:0/0:0); enzyme: Phosphatidate phosphatase LPIN1 (LPIN1)
5. Isotridecanoyl-CoA + DG(a-25:0/i-17:0/0:0) => Coenzyme A + TG(a-25:0/i-17:0/i-13:0); enzyme: Diacylglycerol O-acyltransferase 1 (DGAT1)

Linked pathways
Glycolysis via Dihydroxyacetone phosphate

Proteins
Glycerol-3-phosphate acyltransferase 1, mitochondrial (GPAM, Q9HCL2); Glycerol-3-phosphate dehydrogenase [NAD(+)], cytoplasmic (GPD1, P21695); 1-acyl-sn-glycerol-3-phosphate acyltransferase alpha (AGPAT1, Q99943); Diacylglycerol O-acyltransferase 1 (DGAT1, O75907); Phosphatidate phosphatase LPIN1 (LPIN1, Q14693)

Metabolites
Anteisopentacosanoyl-CoA; Coenzyme A; DG(a-25:0/i-17:0/0:0); Dihydroxyacetone phosphate; Glycerol 3-phosphate; Hydrogen Ion; Isoheptadecanoyl-CoA; Isotridecanoyl-CoA; LPA(a-25:0/0:0); NAD; NADH; PA(a-25:0/i-17:0); Phosphate; TG(a-25:0/i-17:0/i-13:0); Water

References
PMID 18238778, PMID 21873652, PMID 16214399, PMID 8944226, PMID 24549054, PMID 7772607, PMID 14702039, PMID 17974005